Cardiolipin Biosynthesis CL(16:0/17:0/i-22:0/i-22:0) (SMP0664496)

Organism: Rattus norvegicus
Category: Metabolite Pathway / Metabolic
Propagated by homology from SMP0223986

Summary
Cardiolipin (CL) is an important component of the inner mitochondrial membrane where it constitutes about 20% of the total lipid composition. It is essential for the optimal function of numerous enzymes that are involved in mitochondrial energy metabolism (Wikipedia). Cardiolipin biosynthesis occurs mainly in the mitochondria, but there also exists an alternative synthesis route for CDP-diacylglycerol that takes place in the endoplasmic reticulum. This second route may supplement this pathway. All membrane-localized enzymes are coloured dark green in the image. First, dihydroxyacetone phosphate (or glycerone phosphate) from glycolysis is used by the cytosolic enzyme glycerol-3-phosphate dehydrogenase [NAD(+)] to synthesize sn-glycerol 3-phosphate. Second, the mitochondrial outer membrane enzyme glycerol-3-phosphate acyltransferase esterifies an acyl-group to the sn-1 position of sn-glycerol 3-phosphate to form 1-acyl-sn-glycerol 3-phosphate (lysophosphatidic acid or LPA). Third, the enzyme 1-acyl-sn-glycerol-3-phosphate acyltransferase converts LPA into phosphatidic acid (PA or 1,2-diacyl-sn-glycerol 3-phosphate) by esterifying an acyl-group to the sn-2 position of the glycerol backbone. PA is then transferred to the inner mitochondrial membrane to continue cardiolipin synthesis. Fourth, magnesium-dependent phosphatidate cytidylyltransferase catalyzes the conversion of PA into CDP-diacylglycerol. Fifth, CDP-diacylglycerol--glycerol-3-phosphate 3-phosphatidyltransferase synthesizes phosphatidylglycerophosphate (PGP). Sixth, phosphatidylglycerophosphatase and protein-tyrosine phosphatase dephosphorylates PGP to form phosphatidylglycerol (PG). Last, cardiolipin synthase catalyzes the synthesis of cardiolipin by transferring a phosphatidyl group from a second CDP-diacylglycerol to PG. It requires a divalent metal cation cofactor.

References
PMID 15057822, PMID 22673903, PMID 15489334, PMID 15632090